A KEGG organism pathway
Organism: Thermomonas brevis (Prokaryotes > Bacteria > other Gammaproteobacteria > Thermomonas)
Derived from the reference map by orthology, which does not show that the pathway is active here.

Reaction sequence 1:
1) D-Fructose 6-phosphate => D-Glucosamine 6-phosphate. L-Glutamine + D-Fructose 6-phosphate <=> L-Glutamate + D-Glucosamine 6-phosphate (R00768, EC 2.6.1.16). Catalysed by glutamine---fructose-6-phosphate transaminase (isomerizing): H9L17_08735, glmS (H9L17_10305).
2) D-Glucosamine 6-phosphate => alpha-D-Glucosamine 1-phosphate. alpha-D-Glucosamine 1-phosphate <=> D-Glucosamine 6-phosphate (R02060, EC 5.4.2.10). Catalysed by phosphoglucosamine mutase: glmM (H9L17_03410).
3) alpha-D-Glucosamine 1-phosphate => N-Acetyl-alpha-D-glucosamine 1-phosphate. Acetyl-CoA + alpha-D-Glucosamine 1-phosphate <=> CoA + N-Acetyl-alpha-D-glucosamine 1-phosphate (R05332, EC 2.3.1.157). Catalysed by bifunctional UDP-N-acetylglucosamine pyrophosphorylase / glucosamine-1-phosphate N-acetyltransferase: glmU (H9L17_10245).
4) N-Acetyl-alpha-D-glucosamine 1-phosphate => UDP-N-acetyl-alpha-D-glucosamine. UTP + N-Acetyl-alpha-D-glucosamine 1-phosphate <=> Diphosphate + UDP-N-acetyl-alpha-D-glucosamine (R00416, EC 2.7.7.23). Catalysed by bifunctional UDP-N-acetylglucosamine pyrophosphorylase / glucosamine-1-phosphate N-acetyltransferase: glmU.
5) UDP-N-acetyl-alpha-D-glucosamine => UDP-N-acetyl-3-(1-carboxyvinyl)-D-glucosamine. Phosphoenolpyruvate + UDP-N-acetyl-alpha-D-glucosamine <=> UDP-N-acetyl-3-(1-carboxyvinyl)-D-glucosamine + Orthophosphate (R00660, EC 2.5.1.7). Catalysed by UDP-N-acetylglucosamine 1-carboxyvinyltransferase: murA (H9L17_05015).
6) UDP-N-acetyl-3-(1-carboxyvinyl)-D-glucosamine => UDP-N-acetylmuramate. UDP-N-acetylmuramate + NAD+ <=> UDP-N-acetyl-3-(1-carboxyvinyl)-D-glucosamine + NADH + H+ (R03191, EC 1.3.1.98). Catalysed by UDP-N-acetylmuramate dehydrogenase: murB (H9L17_02675). Alternatively: UDP-N-acetylmuramate + NADP+ <=> UDP-N-acetyl-3-(1-carboxyvinyl)-D-glucosamine + NADPH + H+ (R03192, EC 1.3.1.98). Catalysed by UDP-N-acetylmuramate dehydrogenase: murB.

Reaction sequence 2:
1) D-Ribulose 5-phosphate => D-Arabinose 5-phosphate. D-Arabinose 5-phosphate <=> D-Ribulose 5-phosphate (R01530, EC 5.3.1.13). Catalysed by arabinose-5-phosphate isomerase: H9L17_05025.
2) D-Arabinose 5-phosphate => 3-Deoxy-D-manno-octulosonate 8-phosphate. 3-Deoxy-D-manno-octulosonate 8-phosphate + Orthophosphate <=> Phosphoenolpyruvate + D-Arabinose 5-phosphate + H2O (R03254, EC 2.5.1.55). Catalysed by 2-dehydro-3-deoxyphosphooctonate aldolase (KDO 8-P synthase): kdsA (H9L17_12705).
3) 3-Deoxy-D-manno-octulosonate 8-phosphate => 3-Deoxy-D-manno-octulosonate. 3-Deoxy-D-manno-octulosonate 8-phosphate + H2O <=> 3-Deoxy-D-manno-octulosonate + Orthophosphate (R03350, EC 3.1.3.45). Catalysed by 3-deoxy-D-manno-octulosonate 8-phosphate phosphatase (KDO 8-P phosphatase): H9L17_05030.
4) 3-Deoxy-D-manno-octulosonate => CMP-3-deoxy-D-manno-octulosonate. CTP + 3-Deoxy-D-manno-octulosonate <=> Diphosphate + CMP-3-deoxy-D-manno-octulosonate (R03351, EC 2.7.7.38). Catalysed by 3-deoxy-manno-octulosonate cytidylyltransferase (CMP-KDO synthetase): kdsB (H9L17_02135).

Reaction sequence 3:
1) D-Glucose 1-phosphate => dTDP-glucose. dTTP + D-Glucose 1-phosphate <=> Diphosphate + dTDP-glucose (R02328, EC 2.7.7.24). Catalysed by glucose-1-phosphate thymidylyltransferase: rfbA (H9L17_13160).
2) dTDP-glucose => dTDP-4-oxo-6-deoxy-D-glucose. dTDP-glucose <=> dTDP-4-oxo-6-deoxy-D-glucose + H2O (R06513, EC 4.2.1.46). Catalysed by dTDP-glucose 4,6-dehydratase: rfbB (H9L17_13155).
3) dTDP-4-oxo-6-deoxy-D-glucose <=> dTDP-4-dehydro-beta-L-rhamnose (R06514, EC 5.1.3.13). Catalysed by dTDP-4-dehydrorhamnose 3,5-epimerase: rfbC (H9L17_13165).
4) dTDP-4-dehydro-beta-L-rhamnose => dTDP-L-rhamnose. dTDP-L-rhamnose + NADP+ <=> dTDP-4-dehydro-beta-L-rhamnose + NADPH + H+ (R02777, EC 1.1.1.133). Catalysed by dTDP-4-dehydrorhamnose reductase: rfbD (H9L17_13170).

Reaction sequence 4:
1) Sedoheptulose 7-phosphate <=> D-glycero-alpha-D-manno-Heptose 7-phosphate (R09769, EC 5.3.1.28). Catalysed by D-sedoheptulose 7-phosphate isomerase: H9L17_06860.
2) D-glycero-alpha-D-manno-Heptose 7-phosphate => D-glycero-alpha-D-manno-Heptose 1,7-bisphosphate. D-glycero-alpha-D-manno-Heptose 7-phosphate + ATP <=> D-glycero-alpha-D-manno-Heptose 1,7-bisphosphate + ADP (R09770, EC 2.7.1.168). Catalysed by D-glycero-alpha-D-manno-heptose-7-phosphate kinase: H9L17_06865.
3) D-glycero-alpha-D-manno-Heptose 1,7-bisphosphate => D-glycero-alpha-D-manno-Heptose 1-phosphate. D-glycero-alpha-D-manno-Heptose 1,7-bisphosphate + H2O <=> D-glycero-alpha-D-manno-Heptose 1-phosphate + Orthophosphate (R09771, EC 3.1.3.83). Catalysed by D-glycero-D-manno-heptose 1,7-bisphosphate phosphatase: H9L17_06850.
4) D-glycero-alpha-D-manno-Heptose 1-phosphate => GDP-D-glycero-alpha-D-manno-heptose. D-glycero-alpha-D-manno-Heptose 1-phosphate + GTP <=> GDP-D-glycero-alpha-D-manno-heptose + Diphosphate (R09772, EC 2.7.7.71). Catalysed by D-glycero-alpha-D-manno-heptose 1-phosphate guanylyltransferase: H9L17_06855.

Reaction sequence 5:
1) 1,6-Anhydro-N-acetyl-beta-muramate => N-Acetylmuramic acid 6-phosphate. ATP + 1,6-Anhydro-N-acetyl-beta-muramate + H2O <=> ADP + N-Acetylmuramic acid 6-phosphate (R12755, EC 2.7.1.170). Catalysed by anhydro-N-acetylmuramic acid kinase: H9L17_10200.
2) N-Acetylmuramic acid 6-phosphate => N-Acetylmuramate. N-Acetylmuramic acid 6-phosphate + H2O <=> N-Acetylmuramate + Orthophosphate (R11785, EC 3.1.3.105). Catalysed by N-acetyl-D-muramate 6-phosphate phosphatase: gph (H9L17_02355).
3) N-Acetylmuramate => N-Acetylmuramic acid alpha-1-phosphate. N-Acetylmuramate + ATP <=> N-Acetylmuramic acid alpha-1-phosphate + ADP (R11024, EC 2.7.1.221). Catalysed by N-acetylmuramate 1-kinase: H9L17_12805.
4) N-Acetylmuramic acid alpha-1-phosphate => UDP-N-acetylmuramate. N-Acetylmuramic acid alpha-1-phosphate + UTP <=> UDP-N-acetylmuramate + Diphosphate (R11025, EC 2.7.7.99). Catalysed by N-acetyl-alpha-D-muramate 1-phosphate uridylyltransferase: H9L17_12800.

Reaction sequence 6:
1) alpha-D-Glucose => alpha-D-Glucose 6-phosphate. ATP + alpha-D-Glucose <=> ADP + alpha-D-Glucose 6-phosphate (R01786, EC 2.7.1.2). Catalysed by glucokinase: H9L17_08755, H9L17_12685, glk (H9L17_14515).
2) alpha-D-Glucose 6-phosphate => D-Glucose 1-phosphate. D-Glucose 1-phosphate <=> alpha-D-Glucose 6-phosphate (R00959, EC 5.4.2.2). Catalysed by phosphomannomutase / phosphoglucomutase: H9L17_10175.
3) D-Glucose 1-phosphate => UDP-glucose. UTP + D-Glucose 1-phosphate <=> Diphosphate + UDP-glucose (R00289, EC 2.7.7.9). Catalysed by UTP--glucose-1-phosphate uridylyltransferase: galU (H9L17_01285).

Reaction sequence 7:
1) D-Fructose 6-phosphate <=> D-Mannose 6-phosphate. D-Mannose 6-phosphate <=> D-Fructose 6-phosphate (R00772, EC 5.3.1.8). Catalysed by mannose-1-phosphate guanylyltransferase / mannose-6-phosphate isomerase: H9L17_12810.
2) D-Mannose 6-phosphate <=> D-Mannose 1-phosphate (R01818, EC 5.4.2.8). Catalysed by phosphomannomutase / phosphoglucomutase: H9L17_10175.
3) D-Mannose 1-phosphate => GDP-mannose. GTP + D-Mannose 1-phosphate <=> Diphosphate + GDP-mannose (R00885, EC 2.7.7.13). Catalysed by mannose-1-phosphate guanylyltransferase / mannose-6-phosphate isomerase: H9L17_12810.

Reaction sequence 8:
1) UDP-glucose => UDP-glucuronate. UDP-glucose + H2O + 2 NAD+ <=> UDP-glucuronate + 2 NADH + 2 H+ (R00286, EC 1.1.1.22). Catalysed by UDPglucose 6-dehydrogenase: H9L17_00070.
2) UDP-glucuronate <=> UDP-D-galacturonate (R01385, EC 5.1.3.6). Catalysed by UDP-glucuronate 4-epimerase: H9L17_02000.

Reaction sequence 9 (genes listed for only part of it):
1) UDP-N-acetyl-alpha-D-glucosamine => UDP-N-acetyl-2-amino-2-deoxy-D-glucuronate. UDP-N-acetyl-alpha-D-glucosamine + 2 NAD+ + H2O <=> UDP-N-acetyl-2-amino-2-deoxy-D-glucuronate + 2 NADH + 2 H+ (R00421, EC 1.1.1.136). Catalysed by UDP-N-acetyl-D-glucosamine/UDP-N-acetyl-D-galactosamine dehydrogenase: tviB (H9L17_02045).
2) UDP-N-acetyl-2-amino-2-deoxy-D-glucuronate <=> UDP-N-acetyl-D-galactosaminuronic acid. Reaction R08706. No gene is listed for this step.
3) From the substrate of step 1: UDP-N-acetyl-alpha-D-glucosamine <=> UDP-N-acetyl-D-galactosamine. Reaction R00418. No gene is listed for this step.
4) UDP-N-acetyl-D-galactosamine => UDP-N-acetyl-D-galactosaminuronic acid. UDP-N-acetyl-D-galactosamine + 2 NAD+ + H2O <=> UDP-N-acetyl-D-galactosaminuronic acid + 2 NADH + 2 H+ (R06894, EC 1.1.1.-). Catalysed by UDP-N-acetyl-D-glucosamine/UDP-N-acetyl-D-galactosamine dehydrogenase: tviB.

Reaction sequence 10 (genes listed for only part of it):
1) GDP-mannose => GDP-4-dehydro-6-deoxy-D-mannose. Reaction R00888. No gene is listed for this step.
2) GDP-4-dehydro-6-deoxy-D-mannose => GDP-6-deoxy-D-mannose. GDP-6-deoxy-D-mannose + NAD+ <=> GDP-4-dehydro-6-deoxy-D-mannose + NADH + H+ (R03397, EC 1.1.1.281). Catalysed by GDP-4-dehydro-6-deoxy-D-mannose reductase: H9L17_06870. Alternatively: GDP-6-deoxy-D-mannose + NADP+ <=> GDP-4-dehydro-6-deoxy-D-mannose + NADPH + H+ (R03399, EC 1.1.1.281). Catalysed by GDP-4-dehydro-6-deoxy-D-mannose reductase: H9L17_06870.

Further reactions:
  Sedoheptulose 7-phosphate <=> D-glycero-beta-D-manno-Heptose 7-phosphate (R05645, EC 5.3.1.28). Catalysed by D-sedoheptulose 7-phosphate isomerase: H9L17_06860.
  D-glycero-beta-D-manno-Heptose 1,7-bisphosphate => D-glycero-beta-D-manno-Heptose 1-phosphate. D-glycero-beta-D-manno-Heptose 1,7-bisphosphate + H2O <=> D-glycero-beta-D-manno-Heptose 1-phosphate + Orthophosphate (R05647, EC 3.1.3.82). Catalysed by D-glycero-D-manno-heptose 1,7-bisphosphate phosphatase: H9L17_06850.
  N-Acetyl-D-glucosamine => N-Acetyl-D-glucosamine 6-phosphate. ATP + N-Acetyl-D-glucosamine <=> ADP + N-Acetyl-D-glucosamine 6-phosphate (R01201, EC 2.7.1.59). Catalysed by N-acetylglucosamine kinase: H9L17_07210.
  UDP-N-acetyl-alpha-D-glucosamine <=> UDP-N-acetyl-D-mannosamine (R00420, EC 5.1.3.14). Catalysed by UDP-N-acetylglucosamine 2-epimerase (non-hydrolysing): wecB (H9L17_02040).
  UDP-glucose <=> UDP-alpha-D-galactose (R00291, EC 5.1.3.2). Catalysed by UDP-glucose 4-epimerase: galE (H9L17_07885).
  alpha-D-Glucose 6-phosphate <=> D-Fructose 6-phosphate (R13199, EC 5.3.1.9). Catalysed by glucose-6-phosphate isomerase: pgi (H9L17_02750).
  N-Acetyl-D-glucosamine => N-Acetyl-alpha-D-glucosamine 1-phosphate. N-Acetyl-D-glucosamine + ATP <=> N-Acetyl-alpha-D-glucosamine 1-phosphate + ADP (R08968, EC 2.7.1.162, 2.7.1.-). Catalysed by N-acetylmuramate 1-kinase: H9L17_12805.
  D-Fructose => D-Fructose 6-phosphate. ATP + D-Fructose <=> ADP + D-Fructose 6-phosphate (R00760, EC 2.7.1.4). Catalysed by fructokinase: H9L17_09150.

The pathway described above: Biosynthesis of nucleotide sugars - Thermomonas brevis
KEGG pathway tbv01250
Class: Pathway map

Modules complete in this genome:
  CMP-KDO biosynthesis, ribulose-5P => CMP-KDO (M00063)
  UDP-Glc biosynthesis, Glc => UDP-Glc (M00549)
  dTDP-L-Rha biosynthesis, Glc-1P => dTDP-L-Rha (M00793)
  UDP-GlcNAc biosynthesis, prokaryotes, Fru-6P => UDP-GlcNAc (M00909)
  UDP-MurNAc biosynthesis, Fru-6P => UDP-MurNAc (M00995)
  GDP-DDmanHep biosynthesis, sedoheptulose-7P => GDP-DDmanHep (M01028)
  UDP-GlcA/GalA biosynthesis, UDP-Glc => UDP-GlcA => UDP-GalA (M00999)
  UDP-MurNAc biosynthesis, anhMurNAc => UDP-MurNAc (M00996)
  GDP-Man biosynthesis, Fru-6P => GDP-Man (M01000)
